Purine synthesis in Bacillus cereus BAG5X12 1
Subsystem of AGORA2 Bacillus cereus BAG5X12 1, a genome-scale metabolic model of Bacillus cereus BAG5X12 1, version 2.01. It holds 11 reactions and 12 genes.

1. adenylsuccinate lyase, EC 4.3.2.2
   N6-(1,2-Dicarboxyethyl)-AMP <-> AMP + Fumarate  (cytosol)
   Genes: (WP_000625682.1 or IEG_RS22680) or (WP_000625682.1 or IEG_RS22680)
   Rhea 16856; KEGG R01083; MetaNetX MNXR95493

2. adenylosuccinate lyase, EC 4.3.2.2
   (S)-2-[5-Amino-1-(5-phospho-D-ribosyl)imidazole-4-carboxamido]succinate <-> 5-Amino-1-(5-Phospho-D-ribosyl)imidazole-4-carboxamide + Fumarate  (cytosol)
   Genes: (IEG_RS22680 or WP_000625682.1) or (IEG_RS22680 or WP_000625682.1)
   MetaNetX MNXR95494

3. Phosphoribosylaminoimidazolecarboxamide Formyltransferase, EC 2.1.2.3
   10-Formyltetrahydrofolate + 5-Amino-1-(5-Phospho-D-ribosyl)imidazole-4-carboxamide <-> 5-Formamido-1-(5-phospho-D-ribosyl)imidazole-4-carboxamide + 5,6,7,8-Tetrahydrofolate  (cytosol)
   Genes: 1053190.3.4490_12.peg
   Rhea 22195; KEGG R04560; MetaNetX MNXR95639

4. IMP Cyclohydrolase, EC 2.1.2.3, 3.5.4.10
   H2O + IMP <-> 5-Formamido-1-(5-phospho-D-ribosyl)imidazole-4-carboxamide  (cytosol)
   Genes: 1053190.3.4490_12.peg
   Rhea 18448; KEGG R01127; MetaNetX MNXR100783

5. Glutamine Phosphoribosyldiphosphate Amidotransferase, EC 2.4.2.14
   L-glutamine + H2O + 5-Phospho-alpha-D-ribose 1-diphosphate -> L-glutamate + Diphosphate + 5-Phospho-beta-D-ribosylamine  (cytosol)
   Genes: 1053190.3.4493.peg
   Rhea 14908; KEGG R01072; MetaNetX MNXR100287

6. phosphoribosylglycinamide synthetase, EC 6.3.4.13
   ATP + Glycine + 5-Phospho-beta-D-ribosylamine -> ADP + N1-(5-Phospho-D-ribosyl)glycinamide + H+ + phosphate  (cytosol)
   Genes: 1053190.3.4489.peg
   MetaNetX MNXR69784

7. phosphoribosylglycinamide formyltransferase, irreversible, EC 2.1.2.2
   10-Formyltetrahydrofolate + N1-(5-Phospho-D-ribosyl)glycinamide -> N2-Formyl-N1-(5-phospho-D-ribosyl)glycinamide + H+ + 5,6,7,8-Tetrahydrofolate  (cytosol)
   Genes: 1053190.3.4491_3.peg
   MetaNetX MNXR2551

8. Phosphoribosylformylglycinamidine Synthase, EC 6.3.5.3
   ATP + N2-Formyl-N1-(5-phospho-D-ribosyl)glycinamide + L-glutamine + H2O -> ADP + 2-(Formamido)-N1-(5-phospho-D-ribosyl)acetamidine + L-glutamate + H+ + phosphate  (cytosol)
   Genes: 1053190.3.4494_5.peg or 1053190.3.4495_6.peg or 1053190.3.4496_7.peg
   MetaNetX MNXR103165

9. phosphoribosylaminoimidazole synthase, EC 6.3.3.1
   ATP + 2-(Formamido)-N1-(5-phospho-D-ribosyl)acetamidine -> ADP + 5-amino-1-(5-phospho-D-ribosyl)imidazole + 2 H+ + phosphate  (cytosol)
   Genes: 1053190.3.4492_8.peg
   MetaNetX MNXR103157

10. Phosphoribosylaminoimidazole carboxylase, EC 4.1.1.21
   5-amino-1-(5-phospho-D-ribosyl)imidazole + ATP + Bicarbonate -> 5-amino-1-(5-phospho-D-ribosyl)imidazole-4-carboxylate + ADP + H+ + phosphate  (cytosol)
   Genes: 1053190.3.4499_9.peg
   MetaNetX MNXR79878

11. phosphoribosylaminoimidazolesuccinocarboxamide synthase, EC 6.3.2.6
   5-amino-1-(5-phospho-D-ribosyl)imidazole-4-carboxylate + L-aspartate + ATP -> (S)-2-[5-Amino-1-(5-phospho-D-ribosyl)imidazole-4-carboxamido]succinate + ADP + H+ + phosphate  (cytosol)
   Genes: 1053190.3.4497_10.peg
   MetaNetX MNXR103158